Folate Metabolism in Escherichia coli (genome 562.13783)
Subsystem of BiGGr 562_13783, a genome-scale metabolic model of Escherichia coli (genome 562.13783). It holds 9 reactions and 10 genes.
The model file names no subsystems; reactions are grouped by the subsystem or pathway that their identifiers have in BiGG, VMH, KEGG or MetaCyc, so a group may be only a fragment of its pathway.

1. formyltetrahydrofolate deformylase, EC 3.5.1.10
   (6R)-10-formyltetrahydrofolate(2-) + H2O -> formate + hydron + (6S)-5,6,7,8-tetrahydrofolate(2-)  (cytosol)
   Genes: JHIPOGAN_03100
   Rhea 19833

2. formate-tetrahydrofolate ligase, EC 6.3.4.3
   ATP(4-) + formate + (6S)-5,6,7,8-tetrahydrofolate(2-) -> (6R)-10-formyltetrahydrofolate(2-) + ADP(3-) + phosphate  (cytosol)
   Rhea 20221

3. methenyltetrahydrofolate cyclohydrolase, EC 1.5.1.15, 3.5.4.9
   H2O + (6R)-5,10-methenyltetrahydrofolate <-> (6R)-10-formyltetrahydrofolate(2-) + hydron  (cytosol)
   Genes: JHIPOGAN_00309
   Rhea 23700

4. 5,10-methylenetetrahydrofolate reductase (NADH)
   2 hydron + (6R)-5,10-methylenetetrahydrofolate(2-) + NADH(2-) -> 5-Methyltetrahydrofolate + NAD(1-)  (cytosol)
   Genes: JHIPOGAN_01348

5. Glycine Cleavage System, EC 1.4.4.2, 1.8.1.4, 2.1.2.10
   glycine + NAD(1-) + (6S)-5,6,7,8-tetrahydrofolate(2-) -> CO2 + (6R)-5,10-methylenetetrahydrofolate(2-) + NADH(2-) + ammonium  (cytosol)
   Genes: JHIPOGAN_02452 and JHIPOGAN_02453 and JHIPOGAN_00699 and JHIPOGAN_02451
   Rhea 27758

6. methylenetetrahydrofolate dehydrogenase (NADP), EC 1.5.1.5
   (6R)-5,10-methylenetetrahydrofolate(2-) + NADP(3-) <-> (6R)-5,10-methenyltetrahydrofolate + NADPH(4-)  (cytosol)
   Genes: JHIPOGAN_00309
   Rhea 22812

7. Aminomethyltransferase, EC 2.1.2.10
   H2O + (6R)-5,10-methenyltetrahydrofolate -> (6S)-5-formyltetrahydrofolate(2-) + hydron  (cytosol)
   Genes: JHIPOGAN_04778
   Rhea 34767

8. Aminomethyltransferase
   (6S)-5-formyltetrahydrofolate(2-) + hydron -> H2O + (6R)-5,10-methenyltetrahydrofolate  (cytosol)
   Genes: JHIPOGAN_02445
   Rhea 34767

9. Glycolaldehyde dehydrogenase, EC 1.2.1.21
   (Z)-1,2-ethenediol + H2O + NAD(1-) -> glycolate + 2 hydron + NADH(2-)  (cytosol)
   Genes: JHIPOGAN_03341